SRR9220065.asm1 (Gibbons-Lab/2021_microbiome_course_data): Alternate Carbon and Nitrogen source, D Amino acids Metabolism
Organism: an organism or community that the file does not name
9 reactions and 2 genes.
The model file names no subsystems; reactions are grouped by the subsystem or pathway that their identifiers have in BiGG, VMH, KEGG or MetaCyc, so a group may be only a fragment of its pathway.

- Flavin adenine dinucleotide oxidized + H2O + D Valine + 2 H+ -> 3-Methyl-2-oxobutanoate + Flavin adenine dinucleotide reduced + Ammonium in the cytosol. D Amino acid dehydrogenase  val D, encoded by k141_692_29.
- D-Arginine + Flavin adenine dinucleotide oxidized + H2O -> 2-Oxoarginine + Flavin adenine dinucleotide reduced + Ammonium in the cytosol. D Amino acid dehydrogenase  arg D, encoded by k141_692_29.
- Flavin adenine dinucleotide oxidized + H2O + D-Ornithine -> 5-Amino-2-oxopentanoate + Flavin adenine dinucleotide reduced + Ammonium in the cytosol. D Amino acid dehydrogenase  orn D, encoded by k141_692_29.
- Flavin adenine dinucleotide oxidized + D-Proline -> 1-Pyrroline-2-carboxylate + Flavin adenine dinucleotide reduced in the cytosol. D Amino acid dehydrogenase  pro D, encoded by k141_692_29.
- 1-Pyrroline-2-carboxylate + 2 H+ + Nicotinamide adenine dinucleotide phosphate - reduced -> Nicotinamide adenine dinucleotide phosphate + L-Proline in the cytosol. Delta1 piperideine 2 carboxylate reductase, no gene assigned.
- Flavin adenine dinucleotide oxidized + H2O + D-Serine -> Flavin adenine dinucleotide reduced + Hydroxypyruvate + Ammonium in the cytosol. D Amino acid dehydrogenase  ser D, encoded by k141_692_29.
- L-Cysteine <-> D-Cysteine in the cytosol. Cysteine racemase, encoded by k141_797_249.
- L-Methionine <-> D-Methionine in the cytosol. Methionine racemase, encoded by k141_797_249.
- Flavin adenine dinucleotide oxidized + H2O + D-Methionine -> 2-keto-4-methylthiobutyrate + Flavin adenine dinucleotide reduced + Ammonium in the cytosol. D Amino acid dehydrogenase  D met, encoded by k141_692_29.

Genes: k141_692_29, k141_797_249